bin.1.orig (franciscozorrilla/metaGEM): Reactions with no subsystem
Organism: an organism or community that the file does not name
15 reactions and 8 genes.

- NADP+ + Butanol -> Butanal + H+ + NADPH in the cytosol. Alcohol dehydrogenase (butanol) NADP depnedent (EC 1.1.1, 1.1.1.-, 1.1.1.1), encoded by NODE_3051_length_1815_cov_2_559091.
- (S)-3-Hydroxydodecanoyl-CoA <-> H2O + Trans Dodec 2 enoyl CoA in the cytosol. 3 hydroxyacyl CoA dehydratase  3 hydroxydodecanoyl CoA, encoded by NODE_5348_length_1342_cov_1_592852.
- H+ + NADPH + Flavodoxin (oxidized) - obsolete -> NADP+ + Flavodoxin (reduced) - obsolete in the cytosol. Flavodoxin reductase (NADPH) (EC 1.19.1.1, 1.19.1.), no gene assigned.
- Acetoacetyl-CoA + H+ + NADH <-> NAD+ + S 3 Hydroxybutyryl CoA in the cytosol. 3 hydroxyacyl CoA dehydrogenase  acetoacetyl CoA, no gene assigned.
- S 3 Hydroxybutyryl CoA <-> Crotonoyl-CoA + H2O in the cytosol. 3 hydroxyacyl CoA dehydratase  3 hydroxybutanoyl CoA, encoded by NODE_5348_length_1342_cov_1_592852.
- 5-Formamido-1-(5-phospho-D-ribosyl)imidazole-4-carboxamide -> H2O + IMP in the cytosol. IMP cyclohydrolase (EC 3.5.4.10), no gene assigned.
- H+ + NADH + O2 -> Hydrogen peroxide + NAD+ in the cytosol. NADH oxidase (EC 1.6.3.3), encoded by NODE_1080_length_3503_cov_2_944026.
- 3-Phospho-D-glycerate <-> D-Glycerate 2-phosphate in the cytosol. Phosphoglycerate mutase (EC 5.4.2.12), encoded by NODE_2296_length_2149_cov_2_007641.
- 2 Reduced glutathione + S-Sulfo-L-cysteine <-> L-Cysteine + Oxidized glutathione + H+ + Sulfite in the cytosol. SCYSSL, no gene assigned.
- L-Cysteine + H+ + NADPH -> L-Alanine + Hydrogen sulfide + NADP+ in the cytosol. Cysteine lyase (nadph), encoded by NODE_6333_length_1225_cov_2_188889.
- 0.000215957 10-Formyltetrahydrofolate + 0.497466 L-Alanine + 0.000215957 S-Adenosyl-L-methionine + 0.286451 L-Arginine + 0.233442 L-Asparagine + 0.233442 L-Aspartate + 52.4155 ATP + 0.00504062 Calcium + 0.00504062 Chloride + 0.000557809 CoA + 9.68419e-05 Co2+ + 0.129292 CTP + 0.000686609 Cu2+ + 0.0886878 L-Cysteine + 0.0253397 DATP + 0.0261638 DCTP + 0.0261638 DGTP + 0.0253397 DTTP + 0.000215957 FAD + 0.00650293 Fe2+ + 0.00756142 Fe3+ + 0.254849 L-Glutamine + 0.254849 L-Glutamate + 0.59329 Glycine + 0.208303 GTP + 47.0666 H2O + 0.0917461 L-Histidine + 0.281354 L-Isoleucine + 0.189029 Potassium + 0.436303 L-Leucine + 0.332324 L-Lysine + 0.148832 L-Methionine + 0.00840103 Magnesium + 0.000215957 5,10-Methylenetetrahydrofolate + 0.000669178 Mn2+ + 9.68419e-05 Menaquinol 8 + 0.00177318 NAD+ + 0.000432883 NADP+ + 0.179414 L-Phenylalanine + 0.214074 L-Proline + 0.000215957 Pyridoxal 5'-phosphate + 0.000215957 Riboflavin + 0.208977 L-Serine + 0.004201 Sulfate + 0.000215957 5,6,7,8-Tetrahydrofolate + 0.000215957 Thiamine diphosphate + 0.245675 L-Threonine + 0.0550478 L-Tryptophan + 0.133541 L-Tyrosine + 0.0968419 Undecaprenyl-diphospho-N-acetylmuramoyl-(N-acetylglucosamine)-L-ala-D-glu-meso-2,6-diaminopimeloyl-D-ala-D-ala + 0.139553 UTP + 0.409798 L-Valine + 0.000330231 Zinc -> 52.2462 ADP + 52.2462 H+ + 52.242 Phosphate + 0.749462 Diphosphate in the cytosol. Biomass reaction, no gene assigned.
- L-Cysteine + O-Succinyl-L-homoserine -> H+ + Succinate + L Cystathionine in the cytosol. O succinylhomoserine lyase  L cysteine, encoded by NODE_3181_length_1777_cov_2_780488.
- H2O + L Cystathionine -> 2-Oxobutanoate + L-Cysteine + Ammonium in the cytosol. Cystathionine g lyase, encoded by NODE_3181_length_1777_cov_2_780488.
- H+ + NADH + 2 NADP+ + Ferredoxin (reduced form 4:2) -> NAD+ + 2 NADPH + Ferredoxin (oxidized form 4:2) in the cytosol. Ferredoxin : nadp reductase, encoded by NODE_8132_length_1076_cov_1_328110.
- CoA + Pyruvate + Ferredoxin (oxidized form 4:2) <-> Acetyl-CoA + CO2 + H+ + Ferredoxin (reduced form 4:2) in the cytosol. Pyruvate synthase, encoded by NODE_1409_length_2947_cov_3_110996.

Genes: NODE_3051_length_1815_cov_2_559091, NODE_6333_length_1225_cov_2_188889, NODE_3181_length_1777_cov_2_780488, NODE_5348_length_1342_cov_1_592852, NODE_8132_length_1076_cov_1_328110, NODE_1080_length_3503_cov_2_944026, NODE_2296_length_2149_cov_2_007641, NODE_1409_length_2947_cov_3_110996